One subsystem of AGORA 1.03 Clostridium sp. L2-50, a genome-scale metabolic model of Clostridium sp. L2-50: 3 reactions and 2 genes.

1. prephenate dehydrogenase, EC 1.3.1.12
   Nicotinamide adenine dinucleotide + Prephenate → 3-(4-hydroxyphenyl)pyruvate + carbon dioxide + Nicotinamide adenine dinucleotide - reduced  (cytosol)
   Genes: 411489.7.peg.1118

2. Tyrosine Transaminase, EC 2.6.1.1, 2.6.1.5, 2.6.1.57
   2-Oxoglutarate + L-tyrosine ⇌ 3-(4-hydroxyphenyl)pyruvate + L-glutamate(1-)  (cytosol)
   Genes: 411489.7.peg.1361

3. PrephenateNADP+ oxidoreductase(decarboxylating), EC 1.3.1.13
   Nicotinamide adenine dinucleotide phosphate + Prephenate → 3-(4-hydroxyphenyl)pyruvate + carbon dioxide + Nicotinamide adenine dinucleotide phosphate - reduced  (cytosol)
   Genes: 411489.7.peg.1118

Genes: 411489.7.peg.1118, 411489.7.peg.1361

Subsystem: Tyrosine metabolism